Amino sugar and nucleotide sugar metabolism in Homo sapiens
Subsystem of Generic genome-scale metabolic model of Homo sapiens (saracardoso/Metabolic_Models), a genome-scale metabolic model of Homo sapiens. It holds 32 reactions and 31 genes.

1. HMR_3986
   2 chitin-component + H2O → chitobiose  (extracellular)
   Genes: CHIT1 or CHIA
   Evidence: PMID 17267599
   MetaNetX MNXR105461

2. HMR_3988, EC 3.2.1.52
   chitobiose + H2O → 2 N-acetylglucosamine  (lysosome)
   Genes: HEXB or HEXD or HEXA
   Evidence: PMID 10481922, 2423070, 6219664, 758959
   KEGG R00022; MetaNetX MNXR100746, MNXR95628

3. UDP-D-Glucuronate Carboxy-Lyase (UDP-D-Xylose-Forming), EC 4.1.1.35
   H+ + UDP-glucuronate → CO2 + UDP-xylose  (endoplasmic reticulum)
   Genes: UXS1
   Evidence: PMID 11877387
   KEGG R01384; MetaNetX MNXR105068

4. HMR_4494, EC 2.7.1.1
   ATP + glucosamine → ADP + glucosamine-6-phosphate + H+  (cytosol)
   Genes: GCK or HKDC1 or HK1 or HK2 or HK3
   Evidence: PMID 16906315, 7061426, 7150652, 8717435
   KEGG R01961; MetaNetX MNXR100613

5. HMR_4299, EC 3.5.99.6
   glucosamine-6-phosphate + H2O → fructose-6-phosphate + H+ + NH3  (cytosol)
   Genes: GNPDA1 or GNPDA2
   Evidence: PMID 10481053, 12965206, 14484386, 7577655
   KEGG R00765; MetaNetX MNXR99905

6. HMR_4300, EC 2.6.1.16
   fructose-6-phosphate + glutamine → glucosamine-6-phosphate + glutamate  (cytosol)
   Genes: GFPT2 or GFPT1
   Evidence: PMID 10806197, 1247594
   KEGG R00768; MetaNetX MNXR100107, MNXR106675

7. HMR_4628, EC 2.3.1.4
   acetyl-CoA + glucosamine-6-phosphate → CoA + H+ + N-acetylglucosamine-6-phosphate  (cytosol)
   Genes: GNPNAT1
   Evidence: PMID 10777580, 13428743, 2390284
   KEGG R02058; MetaNetX MNXR95248

8. HMR_4629, EC 3.5.1.25
   H2O + N-acetylglucosamine-6-phosphate → acetate + glucosamine-6-phosphate  (cytosol)
   Genes: AMDHD2 or CEMP1
   KEGG R02059; MetaNetX MNXR95528

9. HMR_4631, EC 5.4.2.3
   N-acetylglucosamine-6-phosphate → N-acetylglucosamine-1-phosphate  (cytosol)
   Genes: PGM3
   Evidence: PMID 11004509, 1149741
   KEGG R02086; MetaNetX MNXR95250

10. HMR_4158, EC 2.7.7.23
   H+ + N-acetylglucosamine-1-phosphate + UTP → PPi + UDP-N-acetylglucosamine  (cytosol)
   Genes: UAP1 or UAP1L1
   Evidence: PMID 6303311
   KEGG R00415; MetaNetX MNXR105033

11. HMR_4159, EC 5.1.3.7
   UDP-N-acetyl-D-galactosamine ⇌ UDP-N-acetylglucosamine  (cytosol)
   Genes: GALE
   Evidence: PMID 11841944, 2820646, 656081
   KEGG R00418; MetaNetX MNXR105026, MNXR105027

12. HMR_4526, EC 5.1.3.14
   H2O + UDP-N-acetylglucosamine → H+ + N-acetyl-D-mannosamine + UDP  (cytosol)
   Genes: GNE
   Evidence: PMID 10431835, 15748884, 3740419, 4337336, 5063602, 5417402, 9305887, 9305888
   KEGG R00414; MetaNetX MNXR105025

13. HMR_4527, EC 5.1.3.8
   N-acetyl-D-mannosamine ⇌ N-acetylglucosamine  (cytosol)
   Genes: RENBP
   Evidence: PMID 10502668, 11098137, 3977862, 3995085, 6303311, 9990133
   KEGG R01207; MetaNetX MNXR95247

14. HMR_4524, EC 2.7.1.59
   ATP + N-acetylglucosamine → ADP + H+ + N-acetylglucosamine-6-phosphate  (cytosol)
   Genes: NAGK
   Evidence: PMID 10824116, 9523722
   KEGG R01201; MetaNetX MNXR95249

15. HMR_4528, EC 2.7.1.60
   ATP + N-acetyl-D-mannosamine → ADP + H+ + N-acetylmannosamine-6-phosphate  (cytosol)
   Genes: GNE
   Evidence: PMID 10431835, 6303311
   KEGG R02705; MetaNetX MNXR95805

16. HMR_4529, EC 2.5.1.56, 2.5.1.57
   H2O + N-acetylmannosamine-6-phosphate + PEP → N-acetylneuraminate-9-phosphate + Pi  (cytosol)
   Genes: NANS
   Evidence: PMID 10749855, 11886839, 3977862, 6093772
   KEGG R04435; MetaNetX MNXR108888, MNXR95288

17. HMR_4530, EC 3.1.3.29
   H2O + N-acetylneuraminate-9-phosphate → N-acetylneuraminate + Pi  (cytosol)
   Genes: NANP
   Evidence: PMID 16237198, 6093772, 6651781
   KEGG R01805; MetaNetX MNXR107181, MNXR95290

18. HMR_4531, EC 1.14.18.2
   H+ + N-acetylneuraminate + NADH + O2 → H2O + NAD+ + neungc  (cytosol)
   Evidence: PMID 11522391, 12192086
   KEGG R01803; MetaNetX MNXR105335, MNXR107180

19. HMR_4532, EC 2.7.7.43
   CMP-neuNGc + PPi ⇌ CTP + neungc  (cytosol)
   Genes: CMAS
   Evidence: PMID 1577759, 422125, 4288894, 4803836, 9689047
   KEGG R04215; MetaNetX MNXR105365, MNXR108739

20. HMR_8377, EC 2.7.7.43
   CTP + N-acetylneuraminate → CMP-N-acetylneuraminate + PPi  (cytosol)
   Genes: CMAS
   KEGG R01117; MetaNetX MNXR95295

21. HMR_8373
   N-acetyl-D-mannosamine + pyruvate ⇌ N-acetylneuraminate  (cytosol)
   Genes: NPL
   KEGG R01811; MetaNetX MNXR95296

22. HMR_4525, EC 5.1.3.14
   H2O + UDP-N-acetylglucosamine → H+ + N-acetyl-D-mannosamine + UDP  (endoplasmic reticulum)
   Genes: GNE
   Evidence: PMID 10431835, 15748884, 3740419, 4337336, 5063602, 5417402, 9305887, 9305888
   KEGG R00414; MetaNetX MNXR105025

23. HMR_4533, EC 1.14.18.2
   CMP-neuNGc + H2O + NAD+ → CMP-N-acetylneuraminate + H+ + NADH + O2  (cytosol)
   Evidence: PMID 11211935, 2249689, 8112313
   KEGG R01115; MetaNetX MNXR105317, MNXR106831

24. HMR_4534, EC 1.14.18.2
   CMP-neuNGc + H2O + NADP+ → CMP-N-acetylneuraminate + H+ + NADPH + O2  (cytosol)
   Evidence: PMID 10052592, 1964451, 2249689
   KEGG R01116; MetaNetX MNXR105318

25. HMR_4536, EC 2.7.7.43
   CMP-N-acetylneuraminate + PPi ⇌ CTP + N-acetylneuraminate  (nucleus)
   Genes: CMAS
   Evidence: PMID 6084482, 9689047
   KEGG R01117; MetaNetX MNXR95295

26. HMR_8366
   ATP + N-acetylgalactosamine → ADP + H+ + N-acetylgalactosamine-1-phosphate  (cytosol)
   MetaNetX MNXR95241

27. HMR_8368
   H+ + N-acetylgalactosamine-1-phosphate + UTP → PPi + UDP-N-acetyl-D-galactosamine  (cytosol)
   KEGG R10183; MetaNetX MNXR105031

28. HMR_8367
   ITP + N-acetylgalactosamine → H+ + IDP + N-acetylgalactosamine-1-phosphate  (cytosol)
   MetaNetX MNXR95242

29. HMR_8371
   H2O + mannose-6-phosphate + PEP → 3-deoxy-D-glycero-D-galacto-2-nonulosonic acid-9-phosphate + Pi  (cytosol)
   Genes: NANS
   MetaNetX MNXR95289

30. HMR_8372
   3-deoxy-D-glycero-D-galacto-2-nonulosonic acid-9-phosphate + H2O → 3-deoxy-D-glycero-D-galacto-2-nonulosonic acid + Pi  (cytosol)
   MetaNetX MNXR100931

31. HMR_8375, EC 3.2.1.14
   chitin-component + H2O → N-acetylglucosamine  (cytosol)
   Genes: MANSC1 or CHI3L1 or CHIT1 or CHIA
   KEGG R00022; MetaNetX MNXR96717

32. HMR_8376, EC 3.2.1.14
   chitin-component + H2O → N-acetylglucosamine  (extracellular)
   Genes: CHIA
   KEGG R00022; MetaNetX MNXR96731